A KEGG organism pathway
Organism: Purpureocillium lilacinum (Eukaryotes > Fungi > Ascomycetes > Sordariomycetes) (part 1 of 3)
Projected from a reference pathway through KEGG orthologs, so not all of it need apply to this organism.

Reaction sequence 1:
1. trans,trans-Farnesyl diphosphate <=> Presqualene diphosphate. 2 trans,trans-Farnesyl diphosphate <=> Diphosphate + Presqualene diphosphate (R00702, EC 2.5.1.21). Catalysed by farnesyl-diphosphate farnesyltransferase: PLICBS_004197 (28892137).
2. Presqualene diphosphate <=> Squalene. Presqualene diphosphate + NADPH + H+ <=> Diphosphate + Squalene + NADP+ (R02872, EC 2.5.1.21). Catalysed by farnesyl-diphosphate farnesyltransferase: PLICBS_004197.
3. Squalene <=> (S)-2,3-Epoxysqualene. Squalene + Oxygen + [Reduced NADPH---hemoprotein reductase] <=> (S)-2,3-Epoxysqualene + [Oxidized NADPH---hemoprotein reductase] + H2O (R02874, EC 1.14.14.17). Catalysed by squalene monooxygenase: PLICBS_003645 (28888456).
4. (S)-2,3-Epoxysqualene <=> Lanosterol (R03199, EC 5.4.99.7). Catalysed by lanosterol synthase: PLICBS_009728 (28890395).
5. Lanosterol <=> 4,4-Dimethyl-5alpha-cholesta-8,14,24-trien-3beta-ol. Lanosterol + 3 [Reduced NADPH---hemoprotein reductase] + 3 Oxygen <=> 4,4-Dimethyl-5alpha-cholesta-8,14,24-trien-3beta-ol + Formate + 3 [Oxidized NADPH---hemoprotein reductase] + 4 H2O (R05640, EC 1.14.14.154). Catalysed by sterol 14alpha-demethylase: PLICBS_006867 (28885295), PLICBS_007320 (28885802).
6. 4,4-Dimethyl-5alpha-cholesta-8,14,24-trien-3beta-ol <=> 14-Demethyllanosterol. 14-Demethyllanosterol + NADP+ <=> 4,4-Dimethyl-5alpha-cholesta-8,14,24-trien-3beta-ol + NADPH + H+ (R05639, EC 1.3.1.70). Catalysed by Delta14-sterol reductase: PLICBS_000327 (28883736), PLICBS_003281 (28888069).
7. 14-Demethyllanosterol <=> 4alpha-Methylzymosterol-4-carboxylate. 14-Demethyllanosterol + 6 Ferrocytochrome b5 + 3 Oxygen + 6 H+ <=> 4alpha-Methylzymosterol-4-carboxylate + 6 Ferricytochrome b5 + 4 H2O (R07509, EC 1.14.18.9). Catalysed by methylsterol monooxygenase: PLICBS_000980 (28883007).
8. 4alpha-Methylzymosterol-4-carboxylate <=> 3-Keto-4-methylzymosterol. 4alpha-Methylzymosterol-4-carboxylate + NADP+ <=> 3-Keto-4-methylzymosterol + NADPH + H+ + CO2 (R07494, EC 1.1.1.170). Catalysed by sterol-4alpha-carboxylate 3-dehydrogenase (decarboxylating): PLICBS_007097 (28885542).
9. 3-Keto-4-methylzymosterol <=> 4alpha-Methylzymosterol. 3-Keto-4-methylzymosterol + NADPH + H+ <=> 4alpha-Methylzymosterol + NADP+ (R07495, EC 1.1.1.270). Catalysed by 3-keto steroid reductase: PLICBS_007603 (28886101).
10. 4alpha-Methylzymosterol <=> 4alpha-Carboxy-5alpha-cholesta-8,24-dien-3beta-ol. 4alpha-Methylzymosterol + 6 Ferrocytochrome b5 + 3 Oxygen + 6 H+ <=> 4alpha-Carboxy-5alpha-cholesta-8,24-dien-3beta-ol + 6 Ferricytochrome b5 + 4 H2O (R12403, EC 1.14.18.9). Catalysed by methylsterol monooxygenase: PLICBS_000980.
11. 4alpha-Carboxy-5alpha-cholesta-8,24-dien-3beta-ol <=> Zymosterone. 4alpha-Carboxy-5alpha-cholesta-8,24-dien-3beta-ol + NADP+ <=> Zymosterone + NADPH + H+ + CO2 (R12404, EC 1.1.1.170). Catalysed by sterol-4alpha-carboxylate 3-dehydrogenase (decarboxylating): PLICBS_007097.
12. Zymosterone <=> Zymosterol. Zymosterone + NADPH + H+ <=> Zymosterol + NADP+ (R12405, EC 1.1.1.270). Catalysed by 3-keto steroid reductase: PLICBS_007603.
13. Zymosterol <=> Fecosterol. S-Adenosyl-L-methionine + Zymosterol <=> S-Adenosyl-L-homocysteine + Fecosterol (R04427, EC 2.1.1.41). Catalysed by sterol 24-C-methyltransferase: PLICBS_006480 (28892488), PLICBS_006719 (28893235).
14. Fecosterol <=> Episterol (R07497). Catalysed by C-8 sterol isomerase: PLICBS_009377 (28890041).
15. Episterol <=> 5-Dehydroepisterol. Episterol + 2 Ferrocytochrome b5 + Oxygen + 2 H+ <=> 5-Dehydroepisterol + 2 Ferricytochrome b5 + 2 H2O (R07491, EC 1.14.19.20). Catalysed by Delta7-sterol 5-desaturase: PLICBS_002287 (28886976).
16. 5-Dehydroepisterol <=> Ergosta-5,7,22,24(28)-tetraen-3beta-ol. 5-Dehydroepisterol + NADPH + H+ + Oxygen <=> Ergosta-5,7,22,24(28)-tetraen-3beta-ol + NADP+ + 2 H2O (R07506, EC 1.14.19.41). Catalysed by sterol 22-desaturase: PLICBS_001203 (28882794), PLICBS_009795 (28890467).
17. Ergosta-5,7,22,24(28)-tetraen-3beta-ol <=> Ergosterol. Ergosterol + NADP+ <=> Ergosta-5,7,22,24(28)-tetraen-3beta-ol + NADPH + H+ (R05641, EC 1.3.1.71). Catalysed by Delta24(24(1))-sterol reductase: PLICBS_010429 (28891503), PLICBS_010091 (90643512).
18. Ergosterol => Vitamin D2. Ergosterol + hn <=> Vitamin D2 (R03677). Non-enzymatic.

Reaction sequence 2:
1. Pyruvate <=> (S)-2-Acetolactate. (S)-2-Acetolactate + CO2 <=> 2 Pyruvate (R00226, EC 2.2.1.6). Catalysed by acetolactate synthase I/II/III large subunit: PLICBS_006804 (28885231); acetolactate synthase I/III small subunit: PLICBS_008423 (28889107).
2. (S)-2-Acetolactate <=> 3-Hydroxy-3-methyl-2-oxobutanoic acid (R05071, EC 1.1.1.86). Catalysed by ketol-acid reductoisomerase: PLICBS_004974 (90642974).
3. 3-Hydroxy-3-methyl-2-oxobutanoic acid <=> (R)-2,3-Dihydroxy-3-methylbutanoate. (R)-2,3-Dihydroxy-3-methylbutanoate + NADP+ <=> 3-Hydroxy-3-methyl-2-oxobutanoic acid + NADPH + H+ (R04440, EC 1.1.1.86). Catalysed by ketol-acid reductoisomerase: PLICBS_004974.
  Alternative to steps 2-3: (S)-2-Acetolactate => (R)-2,3-Dihydroxy-3-methylbutanoate. (R)-2,3-Dihydroxy-3-methylbutanoate + NADP+ <=> (S)-2-Acetolactate + NADPH + H+ (R04439, EC 1.1.1.86). Catalysed by ketol-acid reductoisomerase: PLICBS_004974.
4. (R)-2,3-Dihydroxy-3-methylbutanoate <=> 3-Methyl-2-oxobutanoic acid. (R)-2,3-Dihydroxy-3-methylbutanoate <=> 3-Methyl-2-oxobutanoic acid + H2O (R04441, EC 4.2.1.9). Catalysed by dihydroxy-acid dehydratase: PLICBS_005820 (28884592), PLICBS_010613 (28891304).
5. 3-Methyl-2-oxobutanoic acid <=> L-Valine. L-Valine + 2-Oxoglutarate <=> 3-Methyl-2-oxobutanoic acid + L-Glutamate (R01214, EC 2.6.1.42). Catalysed by branched-chain amino acid aminotransferase: PLICBS_007624 (28886128), PLICBS_001842 (28886489), PLICBS_002151 (28886831), PLICBS_000117 (28892424).
6. New starting compound: 2-Oxobutanoate <=> (S)-2-Aceto-2-hydroxybutanoate. Pyruvate + 2-Oxobutanoate <=> (S)-2-Aceto-2-hydroxybutanoate + CO2 (R08648, EC 2.2.1.6). Catalysed by acetolactate synthase I/II/III large subunit: PLICBS_006804; acetolactate synthase I/III small subunit: PLICBS_008423.
7. (S)-2-Aceto-2-hydroxybutanoate <=> (R)-3-Hydroxy-3-methyl-2-oxopentanoate (R05069, EC 1.1.1.86). Catalysed by ketol-acid reductoisomerase: PLICBS_004974.
8. (R)-3-Hydroxy-3-methyl-2-oxopentanoate <=> (R)-2,3-Dihydroxy-3-methylpentanoate. (R)-2,3-Dihydroxy-3-methylpentanoate + NADP+ <=> (R)-3-Hydroxy-3-methyl-2-oxopentanoate + NADPH + H+ (R05068, EC 1.1.1.86). Catalysed by ketol-acid reductoisomerase: PLICBS_004974.
9. (R)-2,3-Dihydroxy-3-methylpentanoate <=> (S)-3-Methyl-2-oxopentanoic acid. (R)-2,3-Dihydroxy-3-methylpentanoate <=> (S)-3-Methyl-2-oxopentanoic acid + H2O (R05070, EC 4.2.1.9). Catalysed by dihydroxy-acid dehydratase: PLICBS_005820, PLICBS_010613.
10. (S)-3-Methyl-2-oxopentanoic acid <=> L-Isoleucine. L-Isoleucine + 2-Oxoglutarate <=> (S)-3-Methyl-2-oxopentanoic acid + L-Glutamate (R02199, EC 2.6.1.42). Catalysed by branched-chain amino acid aminotransferase: PLICBS_007624, PLICBS_001842, PLICBS_002151, PLICBS_000117.

Reaction sequence 3:
1. 5-Phospho-alpha-D-ribose 1-diphosphate <=> 1-(5-Phospho-D-ribosyl)-ATP. 1-(5-Phospho-D-ribosyl)-ATP + Diphosphate <=> ATP + 5-Phospho-alpha-D-ribose 1-diphosphate (R01071, EC 2.4.2.17). Catalysed by ATP phosphoribosyltransferase: PLICBS_006916 (28885348).
2. 1-(5-Phospho-D-ribosyl)-ATP <=> Phosphoribosyl-AMP. 1-(5-Phospho-D-ribosyl)-ATP + H2O <=> Phosphoribosyl-AMP + Diphosphate (R04035, EC 3.6.1.31). Catalysed by phosphoribosyl-ATP pyrophosphohydrolase / phosphoribosyl-AMP cyclohydrolase / histidinol dehydrogenase: PLICBS_004464 (28891237).
3. Phosphoribosyl-AMP <=> 5-(5-Phospho-D-ribosylaminoformimino)-1-(5-phosphoribosyl)-imidazole-4-carboxamide. Phosphoribosyl-AMP + H2O <=> 5-(5-Phospho-D-ribosylaminoformimino)-1-(5-phosphoribosyl)-imidazole-4-carboxamide (R04037, EC 3.5.4.19). Catalysed by phosphoribosyl-ATP pyrophosphohydrolase / phosphoribosyl-AMP cyclohydrolase / histidinol dehydrogenase: PLICBS_004464.
4. 5-(5-Phospho-D-ribosylaminoformimino)-1-(5-phosphoribosyl)-imidazole-4-carboxamide <=> N-(5'-Phospho-D-1'-ribulosylformimino)-5-amino-1-(5''-phospho-D-ribosyl)-4-imidazolecarboxamide (R04640, EC 5.3.1.16). Catalysed by phosphoribosylformimino-5-aminoimidazole carboxamide ribotide isomerase: PLICBS_002983 (28887750).
5. N-(5'-Phospho-D-1'-ribulosylformimino)-5-amino-1-(5''-phospho-D-ribosyl)-4-imidazolecarboxamide <=> D-erythro-1-(Imidazol-4-yl)glycerol 3-phosphate. N-(5'-Phospho-D-1'-ribulosylformimino)-5-amino-1-(5''-phospho-D-ribosyl)-4-imidazolecarboxamide + L-Glutamine <=> D-erythro-1-(Imidazol-4-yl)glycerol 3-phosphate + 1-(5'-Phosphoribosyl)-5-amino-4-imidazolecarboxamide + L-Glutamate (R04558, EC 4.3.2.10). Catalysed by imidazole glycerol-phosphate synthase: PLICBS_005020 (28890624).
6. D-erythro-1-(Imidazol-4-yl)glycerol 3-phosphate <=> 3-(Imidazol-4-yl)-2-oxopropyl phosphate. D-erythro-1-(Imidazol-4-yl)glycerol 3-phosphate <=> 3-(Imidazol-4-yl)-2-oxopropyl phosphate + H2O (R03457, EC 4.2.1.19). Catalysed by imidazoleglycerol-phosphate dehydratase: PLICBS_009535 (28890195).
7. 3-(Imidazol-4-yl)-2-oxopropyl phosphate <=> L-Histidinol phosphate. L-Histidinol phosphate + 2-Oxoglutarate <=> 3-(Imidazol-4-yl)-2-oxopropyl phosphate + L-Glutamate (R03243, EC 2.6.1.9). Catalysed by histidinol-phosphate aminotransferase: PLICBS_000997 (28882987).
8. L-Histidinol phosphate <=> L-Histidinol. L-Histidinol phosphate + H2O <=> L-Histidinol + Orthophosphate (R03013, EC 3.1.3.15). Catalysed by histidinol-phosphatase (PHP family): PLICBS_000483 (28883561).
9. L-Histidinol <=> L-Histidinal. L-Histidinol + NAD+ <=> L-Histidinal + NADH + H+ (R03012, EC 1.1.1.23). Catalysed by phosphoribosyl-ATP pyrophosphohydrolase / phosphoribosyl-AMP cyclohydrolase / histidinol dehydrogenase: PLICBS_004464.
10. L-Histidinal <=> L-Histidine. L-Histidinal + H2O + NAD+ <=> L-Histidine + NADH + H+ (R01163, EC 1.1.1.23). Catalysed by phosphoribosyl-ATP pyrophosphohydrolase / phosphoribosyl-AMP cyclohydrolase / histidinol dehydrogenase: PLICBS_004464.

Reaction sequence 4:
1. Glycine <=> 5-Aminolevulinate. Succinyl-CoA + Glycine <=> 5-Aminolevulinate + CoA + CO2 (R00830, EC 2.3.1.37). Catalysed by 5-aminolevulinate synthase: PLICBS_003008 (28887777).
2. 5-Aminolevulinate <=> Porphobilinogen. 2 5-Aminolevulinate <=> Porphobilinogen + 2 H2O (R00036, EC 4.2.1.24). Catalysed by porphobilinogen synthase: PLICBS_004904 (28890763).
3. Porphobilinogen <=> Hydroxymethylbilane. 4 Porphobilinogen + H2O <=> Hydroxymethylbilane + 4 Ammonia (R00084, EC 2.5.1.61). Catalysed by hydroxymethylbilane synthase: PLICBS_009234 (28888807), PLICBS_008948 (28892797).
4. Hydroxymethylbilane <=> Uroporphyrinogen III. Hydroxymethylbilane <=> Uroporphyrinogen III + H2O (R03165, EC 4.2.1.75). Catalysed by uroporphyrinogen-III synthase: PLICBS_005667 (28884408).
5. Uroporphyrinogen III <=> Coproporphyrinogen III. Uroporphyrinogen III <=> Coproporphyrinogen III + 4 CO2 (R03197, EC 4.1.1.37). Catalysed by uroporphyrinogen decarboxylase: PLICBS_006919 (28885351).
6. Coproporphyrinogen III <=> Protoporphyrinogen IX. Coproporphyrinogen III + Oxygen <=> Protoporphyrinogen IX + 2 CO2 + 2 H2O (R03220, EC 1.3.3.3). Catalysed by coproporphyrinogen III oxidase: PLICBS_009219 (28888790).
7. Protoporphyrinogen IX <=> Protoporphyrin. Protoporphyrinogen IX + 3 Oxygen <=> Protoporphyrin + 3 Hydrogen peroxide (R03222, EC 1.3.3.4). Catalysed by protoporphyrinogen/coproporphyrinogen III oxidase: PLICBS_007001 (28885441).
8. Protoporphyrin <=> Heme. Protoporphyrin + Fe2+ <=> Heme + 2 H+ (R00310, EC 4.98.1.1). Catalysed by protoporphyrin/coproporphyrin ferrochelatase: PLICBS_001130 (28882844).

Reaction sequence 5:
1. Phosphoenolpyruvate + D-Erythrose 4-phosphate <=> 2-Dehydro-3-deoxy-D-arabino-heptonate 7-phosphate. Phosphoenolpyruvate + D-Erythrose 4-phosphate + H2O <=> 2-Dehydro-3-deoxy-D-arabino-heptonate 7-phosphate + Orthophosphate (R01826, EC 2.5.1.54). Catalysed by 3-deoxy-7-phosphoheptulonate synthase: PLICBS_005931 (28884713), PLICBS_002484 (28887217), PLICBS_004611 (28891075).
2. 2-Dehydro-3-deoxy-D-arabino-heptonate 7-phosphate <=> 3-Dehydroquinate. 2-Dehydro-3-deoxy-D-arabino-heptonate 7-phosphate <=> 3-Dehydroquinate + Orthophosphate (R03083, EC 4.2.3.4). Catalysed by 3-dehydroquinate synthase: PLICBS_002134 (28886812); pentafunctional AROM polypeptide: PLICBS_002309 (28887002).
3. 3-Dehydroquinate <=> 3-Dehydroshikimate. 3-Dehydroquinate <=> 3-Dehydroshikimate + H2O (R03084, EC 4.2.1.10). Catalysed by 3-dehydroquinate dehydratase I: PLICBS_010290 (28891661); 3-dehydroquinate dehydratase II: PLICBS_000123 (28892418); pentafunctional AROM polypeptide: PLICBS_002309.
4. 3-Dehydroshikimate <=> Shikimate. Shikimate + NADP+ <=> 3-Dehydroshikimate + NADPH + H+ (R02413, EC 1.1.1.25). Catalysed by pentafunctional AROM polypeptide: PLICBS_002309.
5. Shikimate <=> Shikimate 3-phosphate. ATP + Shikimate <=> ADP + Shikimate 3-phosphate (R02412, EC 2.7.1.71). Catalysed by pentafunctional AROM polypeptide: PLICBS_002309.
6. Shikimate 3-phosphate <=> 5-O-(1-Carboxyvinyl)-3-phosphoshikimate. Phosphoenolpyruvate + Shikimate 3-phosphate <=> Orthophosphate + 5-O-(1-Carboxyvinyl)-3-phosphoshikimate (R03460, EC 2.5.1.19). Catalysed by pentafunctional AROM polypeptide: PLICBS_002309.
7. 5-O-(1-Carboxyvinyl)-3-phosphoshikimate <=> Chorismate. 5-O-(1-Carboxyvinyl)-3-phosphoshikimate <=> Chorismate + Orthophosphate (R01714, EC 4.2.3.5). Catalysed by chorismate synthase: PLICBS_008070 (28889495).

Reaction sequence 6:
1. Acetyl-CoA <=> Acetoacetyl-CoA. 2 Acetyl-CoA <=> CoA + Acetoacetyl-CoA (R00238, EC 2.3.1.16, 2.3.1.9). Catalysed by acetyl-CoA C-acetyltransferase: PLICBS_000864 (28883138), PLICBS_010077 (28892169); acetyl-CoA acyltransferase 1: PLICBS_005960 (28884747), PLICBS_007616 (28886120), PLICBS_010457 (28891475).
2. Acetoacetyl-CoA + Acetyl-CoA <=> (S)-3-Hydroxy-3-methylglutaryl-CoA. (S)-3-Hydroxy-3-methylglutaryl-CoA + CoA <=> Acetyl-CoA + H2O + Acetoacetyl-CoA (R01978, EC 2.3.3.10). Catalysed by hydroxymethylglutaryl-CoA synthase: PLICBS_007715 (28886229).
3. (S)-3-Hydroxy-3-methylglutaryl-CoA <=> (R)-Mevalonate. (R)-Mevalonate + CoA + 2 NADP+ <=> (S)-3-Hydroxy-3-methylglutaryl-CoA + 2 NADPH + 2 H+ (R02082, EC 1.1.1.34). Catalysed by hydroxymethylglutaryl-CoA reductase (NADPH): PLICBS_009952 (28892300).
4. (R)-Mevalonate <=> (R)-5-Phosphomevalonate. ATP + (R)-Mevalonate <=> ADP + (R)-5-Phosphomevalonate (R02245, EC 2.7.1.36). Catalysed by mevalonate kinase: PLICBS_009789 (28890460).
5. (R)-5-Phosphomevalonate <=> (R)-5-Diphosphomevalonate. ATP + (R)-5-Phosphomevalonate <=> ADP + (R)-5-Diphosphomevalonate (R03245, EC 2.7.4.2). Catalysed by phosphomevalonate kinase: PLICBS_000856 (28883147).
6. (R)-5-Diphosphomevalonate <=> Isopentenyl diphosphate. ATP + (R)-5-Diphosphomevalonate <=> ADP + Orthophosphate + Isopentenyl diphosphate + CO2 (R01121, EC 4.1.1.33). Catalysed by diphosphomevalonate decarboxylase: PLICBS_007534 (90643241).
7. Isopentenyl diphosphate <=> Dimethylallyl diphosphate (R01123, EC 5.3.3.2). Catalysed by isopentenyl-diphosphate Delta-isomerase: PLICBS_000833 (28883171).

Reaction sequence 7:
1. Chorismate <=> Anthranilate. Chorismate + Ammonia <=> Anthranilate + Pyruvate + H2O (R00985, EC 4.1.3.27). Catalysed by anthranilate synthase component I: PLICBS_008416 (28889114); anthranilate synthase / indole-3-glycerol phosphate synthase / phosphoribosylanthranilate isomerase: PLICBS_000601 (28883422). Alternatively: Chorismate + L-Glutamine <=> Anthranilate + Pyruvate + L-Glutamate (R00986, EC 4.1.3.27). Catalysed by anthranilate synthase component I: PLICBS_008416; anthranilate synthase / indole-3-glycerol phosphate synthase / phosphoribosylanthranilate isomerase: PLICBS_000601.
2. Anthranilate <=> N-(5-Phospho-D-ribosyl)anthranilate. N-(5-Phospho-D-ribosyl)anthranilate + Diphosphate <=> Anthranilate + 5-Phospho-alpha-D-ribose 1-diphosphate (R01073, EC 2.4.2.18). Catalysed by anthranilate phosphoribosyltransferase: PLICBS_007380 (28885858).
3. N-(5-Phospho-D-ribosyl)anthranilate <=> 1-(2-Carboxyphenylamino)-1-deoxy-D-ribulose 5-phosphate (R03509, EC 5.3.1.24). Catalysed by anthranilate synthase / indole-3-glycerol phosphate synthase / phosphoribosylanthranilate isomerase: PLICBS_000601.
4. 1-(2-Carboxyphenylamino)-1-deoxy-D-ribulose 5-phosphate <=> Indoleglycerol phosphate. 1-(2-Carboxyphenylamino)-1-deoxy-D-ribulose 5-phosphate <=> Indoleglycerol phosphate + CO2 + H2O (R03508, EC 4.1.1.48). Catalysed by anthranilate synthase / indole-3-glycerol phosphate synthase / phosphoribosylanthranilate isomerase: PLICBS_000601.
5. Indoleglycerol phosphate <=> L-Tryptophan. L-Serine + Indoleglycerol phosphate <=> L-Tryptophan + D-Glyceraldehyde 3-phosphate + H2O (R02722, EC 4.2.1.20). Catalysed by tryptophan synthase: PLICBS_009222 (28888793).

Reaction sequence 8:
1. Acetyl-CoA + Oxaloacetate <=> Citrate. Citrate + CoA <=> Acetyl-CoA + H2O + Oxaloacetate (R00351, EC 2.3.3.1, 2.3.3.5). Catalysed by citrate synthase: PLICBS_008219 (28889336); 2-methylcitrate synthase: PLICBS_003539 (28888334).
2. Citrate <=> cis-Aconitate. Citrate <=> cis-Aconitate + H2O (R01325, EC 4.2.1.3). Catalysed by aconitate hydratase: PLICBS_005711 (28884455).
3. cis-Aconitate <=> Isocitrate. Isocitrate <=> cis-Aconitate + H2O (R01900, EC 4.2.1.3). Catalysed by aconitate hydratase: PLICBS_005711.
4. Isocitrate <=> Glyoxylate. Isocitrate <=> Succinate + Glyoxylate (R00479, EC 4.1.3.1). Catalysed by isocitrate/methylisocitrate lyase: PLICBS_003540 (28888335), PLICBS_010351 (28891590).
5. Acetyl-CoA + Glyoxylate <=> (S)-Malate. (S)-Malate + CoA <=> Acetyl-CoA + H2O + Glyoxylate (R00472, EC 2.3.3.9). Catalysed by malate synthase: PLICBS_001493 (28882481).
6. (S)-Malate <=> Oxaloacetate. (S)-Malate + NAD+ <=> Oxaloacetate + NADH + H+ (R00342, EC 1.1.1.37). Catalysed by malate dehydrogenase: PLICBS_002284 (28886973), PLICBS_010484 (28891438).

Reaction sequence 9:
1. L-Aspartate <=> 4-Phospho-L-aspartate. ATP + L-Aspartate <=> ADP + 4-Phospho-L-aspartate (R00480, EC 2.7.2.4). Catalysed by aspartate kinase: PLICBS_008708 (28889879).
2. 4-Phospho-L-aspartate <=> L-Aspartate 4-semialdehyde. L-Aspartate 4-semialdehyde + Orthophosphate + NADP+ <=> 4-Phospho-L-aspartate + NADPH + H+ (R02291, EC 1.2.1.11). Catalysed by aspartate-semialdehyde dehydrogenase: PLICBS_001510 (28882462).
3. L-Aspartate 4-semialdehyde <=> L-Homoserine. L-Homoserine + NAD+ <=> L-Aspartate 4-semialdehyde + NADH + H+ (R01773, EC 1.1.1.3). Catalysed by homoserine dehydrogenase: PLICBS_007687 (28886198). Alternatively: L-Homoserine + NADP+ <=> L-Aspartate 4-semialdehyde + NADPH + H+ (R01775, EC 1.1.1.3). Catalysed by homoserine dehydrogenase: PLICBS_007687.
4. L-Homoserine <=> O-Phospho-L-homoserine. ATP + L-Homoserine <=> ADP + O-Phospho-L-homoserine (R01771, EC 2.7.1.39). Catalysed by homoserine kinase: PLICBS_002005 (28886673).
5. O-Phospho-L-homoserine <=> L-Threonine. O-Phospho-L-homoserine + H2O <=> L-Threonine + Orthophosphate (R01466, EC 4.2.3.1). Catalysed by threonine synthase: PLICBS_008623 (28888890).

Reaction sequence 10:
1. 3-Methyl-2-oxobutanoic acid + Acetyl-CoA <=> alpha-Isopropylmalate. alpha-Isopropylmalate + CoA <=> Acetyl-CoA + 3-Methyl-2-oxobutanoic acid + H2O (R01213, EC 2.3.3.13). Catalysed by 2-isopropylmalate synthase: PLICBS_003343 (28888132).
2. alpha-Isopropylmalate <=> (2R,3S)-3-Isopropylmalate. alpha-Isopropylmalate <=> 2-Isopropylmaleate + H2O (R03968, EC 4.2.1.33). Catalysed by 3-isopropylmalate dehydratase: PLICBS_001046 (28882932). Then: (2R,3S)-3-Isopropylmalate <=> 2-Isopropylmaleate + H2O (R04001, EC 4.2.1.33). Catalysed by 3-isopropylmalate dehydratase: PLICBS_001046.
3. (2R,3S)-3-Isopropylmalate => 4-Methyl-2-oxopentanoate. (2R,3S)-3-Isopropylmalate + NAD+ <=> (2S)-2-Isopropyl-3-oxosuccinate + NADH + H+ (R04426, EC 1.1.1.85). Catalysed by 3-isopropylmalate dehydrogenase: PLICBS_001391 (28882594), PLICBS_009470 (28890131). Then: 4-Methyl-2-oxopentanoate + CO2 <=> (2S)-2-Isopropyl-3-oxosuccinate (R01652). Non-enzymatic.

Reaction sequence 11:
1. Chorismate <=> Prephenate (R01715, EC 5.4.99.5). Catalysed by chorismate mutase: PLICBS_001058 (28882920).
2. Prephenate <=> Phenylpyruvate. Prephenate <=> Phenylpyruvate + H2O + CO2 (R01373, EC 4.2.1.51). Catalysed by prephenate dehydratase: PLICBS_000673 (28883349).
3. Phenylpyruvate <=> L-Phenylalanine. L-Phenylalanine + 2-Oxoglutarate <=> Phenylpyruvate + L-Glutamate (R00694, EC 2.6.1.1, 2.6.1.5, 2.6.1.57, 2.6.1.9). Catalysed by histidinol-phosphate aminotransferase: PLICBS_000997; aromatic amino acid aminotransferase I / 2-aminoadipate transaminase: PLICBS_006998 (28885438); aspartate aminotransferase, cytoplasmic: PLICBS_000849 (28883154); aspartate aminotransferase, mitochondrial: PLICBS_009225 (28888796).

Reaction sequence 12:
1. Dimethylallyl diphosphate + Isopentenyl diphosphate <=> Geranyl diphosphate. Dimethylallyl diphosphate + Isopentenyl diphosphate <=> Diphosphate + Geranyl diphosphate (R01658, EC 2.5.1.1). Catalysed by farnesyl diphosphate synthase: PLICBS_009476 (28890138); geranylgeranyl diphosphate synthase, type III: PLICBS_004997 (28890644).
2. Geranyl diphosphate + Isopentenyl diphosphate <=> trans,trans-Farnesyl diphosphate. Geranyl diphosphate + Isopentenyl diphosphate <=> Diphosphate + trans,trans-Farnesyl diphosphate (R02003, EC 2.5.1.10). Catalysed by farnesyl diphosphate synthase: PLICBS_009476; geranylgeranyl diphosphate synthase, type III: PLICBS_004997.
3. trans,trans-Farnesyl diphosphate + Isopentenyl diphosphate <=> Geranylgeranyl diphosphate. trans,trans-Farnesyl diphosphate + Isopentenyl diphosphate <=> Diphosphate + Geranylgeranyl diphosphate (R02061, EC 2.5.1.29). Catalysed by geranylgeranyl diphosphate synthase, type III: PLICBS_004997.

Reaction sequence 13:
1. L-Ornithine => N5-Hydroxy-L-ornithine. L-Ornithine + NADPH + H+ + Oxygen <=> N5-Hydroxy-L-ornithine + NADP+ + H2O (R10789, EC 1.14.13.195, 1.14.13.196). Catalysed by L-ornithine N5-monooxygenase: PLICBS_007871 (28886398).
2. N5-Hydroxy-L-ornithine => N5-Acetyl-N5-hydroxy-L-ornithine. N5-Hydroxy-L-ornithine + Acetyl-CoA <=> N5-Acetyl-N5-hydroxy-L-ornithine + CoA (R13749, EC 2.3.1.-). Catalysed by N5-hydroxyornithine acetyltransferase: PLICBS_007537 (28886025).
3. N5-Acetyl-N5-hydroxy-L-ornithine => Ferricrocin. 3 N5-Acetyl-N5-hydroxy-L-ornithine + 2 Glycine + L-Serine <=> Ferricrocin (R13750). Catalysed by ferricrocin synthase: PLICBS_007872 (28886401).

Reaction sequence 14 (genes listed for only part of it):
1. D-Ribulose 1,5-bisphosphate <=> 2-Phosphoglycolate + 3-Phospho-D-glycerate. Reaction R03140. No gene is listed for this step.
2. 2-Phosphoglycolate <=> Glycolate. Reaction R01334. No gene is listed for this step.
3. Glycolate + Oxygen <=> Glyoxylate + Hydrogen peroxide. Reaction R00475. No gene is listed for this step.
4. Hydrogen peroxide <=> Oxygen. 2 Hydrogen peroxide <=> Oxygen + 2 H2O (R00009, EC 1.11.1.6). Catalysed by catalase: PLICBS_001700 (28882260), PLICBS_002811 (28887569), PLICBS_002944 (28887711).
5. From the product of step 3: Glyoxylate + L-Glutamate <=> 2-Oxoglutarate + Glycine. Glycine + 2-Oxoglutarate <=> Glyoxylate + L-Glutamate (R00372, EC 2.6.1.44). Catalysed by alanine-glyoxylate transaminase / serine-glyoxylate transaminase / serine-pyruvate transaminase: PLICBS_008589 (90643347).
  Alternative to step 5: Glyoxylate => Glycine. L-Alanine + Glyoxylate <=> Pyruvate + Glycine (R00369, EC 2.6.1.44). Catalysed by alanine-glyoxylate transaminase / serine-glyoxylate transaminase / serine-pyruvate transaminase: PLICBS_008589.
6. Glycine <=> L-Serine. 5,10-Methylenetetrahydrofolate + Glycine + H2O <=> Tetrahydrofolate + L-Serine (R00945, EC 2.1.2.1). Catalysed by glycine hydroxymethyltransferase: PLICBS_005377 (28884104), PLICBS_010263 (28891692).
7. L-Serine + Glyoxylate <=> Hydroxypyruvate + Glycine (R00588, EC 2.6.1.45). Catalysed by alanine-glyoxylate transaminase / serine-glyoxylate transaminase / serine-pyruvate transaminase: PLICBS_008589.
8. Hydroxypyruvate <=> D-Glycerate. D-Glycerate + NAD+ <=> Hydroxypyruvate + NADH + H+ (R01388, EC 1.1.1.26). Catalysed by glyoxylate reductase: PLICBS_000513 (28883526), PLICBS_005312 (28884036).
9. D-Glycerate <=> 3-Phospho-D-glycerate. ATP + D-Glycerate <=> ADP + 3-Phospho-D-glycerate (R01514, EC 2.7.1.31). Catalysed by D-glycerate 3-kinase: PLICBS_001030 (28882951), PLICBS_000753 (28883259).
10. From the product of step 7: Glycine <=> Ammonia. Glycine + Tetrahydrofolate + NAD+ <=> 5,10-Methylenetetrahydrofolate + Ammonia + CO2 + NADH + H+ (R01221, EC 1.4.1.27). Catalysed by glycine cleavage system P protein (glycine dehydrogenase): PLICBS_003388 (28888182); dihydrolipoyl dehydrogenase: PLICBS_005677 (28884422); glycine cleavage system T protein (aminomethyltransferase): PLICBS_007156 (90643204); glycine cleavage system H protein: PLICBS_008947 (28892798).

Reaction sequence 15 (genes listed for only part of it):
1. GTP <=> 2,5-Diamino-6-(5-phospho-D-ribosylamino)pyrimidin-4(3H)-one. GTP + 4 H2O <=> Formate + 2,5-Diamino-6-(5-phospho-D-ribosylamino)pyrimidin-4(3H)-one + 2 Orthophosphate (R00425, EC 3.5.4.25). Catalysed by GTP cyclohydrolase II: PLICBS_001875 (28886528).
2. 2,5-Diamino-6-(5-phospho-D-ribosylamino)pyrimidin-4(3H)-one <=> 5-Amino-6-(5'-phosphoribosylamino)uracil. Reaction R03459. No gene is listed for this step.
3. 5-Amino-6-(5'-phosphoribosylamino)uracil <=> 5-Amino-6-(5'-phospho-D-ribitylamino)uracil. Reaction R03458. No gene is listed for this step.
4. 5-Amino-6-(5'-phospho-D-ribitylamino)uracil <=> 5-Amino-6-(1-D-ribitylamino)uracil. Reaction R07280. No gene is listed for this step.
5. New starting compound: D-Ribulose 5-phosphate <=> L-3,4-Dihydroxybutan-2-one 4-phosphate. D-Ribulose 5-phosphate <=> L-3,4-Dihydroxybutan-2-one 4-phosphate + Formate (R07281, EC 4.1.99.12). Catalysed by 3,4-dihydroxy 2-butanone 4-phosphate synthase: PLICBS_006035 (28884827), PLICBS_006978 (90643189).
6. 5-Amino-6-(1-D-ribitylamino)uracil + L-3,4-Dihydroxybutan-2-one 4-phosphate <=> 6,7-Dimethyl-8-(D-ribityl)lumazine. 5-Amino-6-(1-D-ribitylamino)uracil + L-3,4-Dihydroxybutan-2-one 4-phosphate <=> 6,7-Dimethyl-8-(D-ribityl)lumazine + 2 H2O + Orthophosphate (R04457, EC 2.5.1.78). Catalysed by 6,7-dimethyl-8-ribityllumazine synthase: PLICBS_007143 (28885602).
7. 6,7-Dimethyl-8-(D-ribityl)lumazine <=> Riboflavin. 2 6,7-Dimethyl-8-(D-ribityl)lumazine <=> Riboflavin + 5-Amino-6-(1-D-ribitylamino)uracil (R00066, EC 2.5.1.9). Catalysed by riboflavin synthase: PLICBS_007174 (28885637).
8. Riboflavin <=> FMN. ATP + Riboflavin <=> ADP + FMN (R00549, EC 2.7.1.26). Catalysed by riboflavin kinase: PLICBS_006106 (28884909).
9. FMN <=> FAD. ATP + FMN <=> Diphosphate + FAD (R00161, EC 2.7.7.2). Catalysed by FAD synthetase: PLICBS_004364 (28891953).

Reaction sequence 16 (genes listed for only part of it):
1. L-Glutamyl-tRNA(Glu) <=> (S)-4-Amino-5-oxopentanoate. Reaction R04109. No gene is listed for this step.
2. (S)-4-Amino-5-oxopentanoate <=> 5-Aminolevulinate. Reaction R02272. No gene is listed for this step.
3. 5-Aminolevulinate <=> Porphobilinogen. Reaction R00036 (PLICBS_004904), as in step 2 of reaction sequence 4.
4. Porphobilinogen <=> Hydroxymethylbilane. Reaction R00084 (PLICBS_009234, PLICBS_008948), as in step 3 of reaction sequence 4.
5. Hydroxymethylbilane <=> Uroporphyrinogen III. Reaction R03165 (PLICBS_005667), as in step 4 of reaction sequence 4.
6. Uroporphyrinogen III <=> Precorrin 2. 2 S-Adenosyl-L-methionine + Uroporphyrinogen III <=> 2 S-Adenosyl-L-homocysteine + Precorrin 2 (R03194, EC 2.1.1.107). Catalysed by uroporphyrin-III C-methyltransferase: PLICBS_003352 (28888143).
7. Precorrin 2 <=> Sirohydrochlorin. Precorrin 2 + NAD+ <=> Sirohydrochlorin + NADH + H+ (R03947, EC 1.3.1.76). Catalysed by precorrin-2 dehydrogenase / sirohydrochlorin ferrochelatase: PLICBS_004764 (28890908).
8. Sirohydrochlorin <=> Siroheme. Siroheme + 2 H+ <=> Fe2+ + Sirohydrochlorin (R02864, EC 4.99.1.4). Catalysed by precorrin-2 dehydrogenase / sirohydrochlorin ferrochelatase: PLICBS_004764.

Reaction sequence 17:
1. L-Valine <=> 3-Methyl-2-oxobutanoic acid. Reaction R01214 (PLICBS_007624, PLICBS_001842, PLICBS_002151, PLICBS_000117), as in step 5 of reaction sequence 2.
2. 3-Methyl-2-oxobutanoic acid <=> 2-Dehydropantoate. 5,10-Methylenetetrahydrofolate + 3-Methyl-2-oxobutanoic acid + H2O <=> Tetrahydrofolate + 2-Dehydropantoate (R01226, EC 2.1.2.11). Catalysed by 3-methyl-2-oxobutanoate hydroxymethyltransferase: PLICBS_007661 (28886169), PLICBS_010121 (28893105).
3. 2-Dehydropantoate <=> (R)-Pantoate. (R)-Pantoate + NADP+ <=> 2-Dehydropantoate + NADPH + H+ (R02472, EC 1.1.1.169). Catalysed by 2-dehydropantoate 2-reductase: PLICBS_002251 (28886936).
4. New starting compound: L-Aspartate <=> beta-Alanine. L-Aspartate <=> beta-Alanine + CO2 (R00489, EC 4.1.1.15). Catalysed by glutamate decarboxylase: PLICBS_000488 (28883555), PLICBS_005340 (28884062), PLICBS_008137 (28889423), PLICBS_006192 (90643085).
5. (R)-Pantoate + beta-Alanine <=> Pantothenate. ATP + (R)-Pantoate + beta-Alanine <=> AMP + Diphosphate + Pantothenate (R02473, EC 6.3.2.1). Catalysed by pantoate--beta-alanine ligase: PLICBS_004723 (28890952).

Reaction sequence 18 (genes listed for only part of it):
1. Ammonia <=> L-Glutamine. ATP + L-Glutamate + Ammonia <=> ADP + Orthophosphate + L-Glutamine (R00253, EC 6.3.1.2). Catalysed by glutamine synthetase: PLICBS_003542 (28888339), PLICBS_010375 (28891563).
2. L-Glutamine <=> Carbamoyl phosphate. 2 ATP + L-Glutamine + HCO3- + H2O <=> 2 ADP + Orthophosphate + L-Glutamate + Carbamoyl phosphate (R00575, EC 6.3.5.5). Catalysed by carbamoyl-phosphate synthase large subunit: PLICBS_007083 (28885529); carbamoyl-phosphate synthase small subunit: PLICBS_001073 (28882905); carbamoyl-phosphate synthase / aspartate carbamoyltransferase: PLICBS_001001 (28882983).
3. Carbamoyl phosphate <=> L-Citrulline. Carbamoyl phosphate + L-Ornithine <=> Orthophosphate + L-Citrulline (R01398, EC 2.1.3.3). Catalysed by ornithine carbamoyltransferase: PLICBS_008424 (28889106).
4. L-Citrulline <=> N-(L-Arginino)succinate. ATP + L-Citrulline + L-Aspartate <=> AMP + Diphosphate + N-(L-Arginino)succinate (R01954, EC 6.3.4.5). Catalysed by argininosuccinate synthase: PLICBS_004839 (28890828).
5. N-(L-Arginino)succinate <=> L-Arginine. N-(L-Arginino)succinate <=> Fumarate + L-Arginine (R01086, EC 4.3.2.1). Catalysed by argininosuccinate lyase: PLICBS_006245 (28885072).
6. L-Arginine <=> CO2 + Ammonia. Reaction R13308. No gene is listed for this step.

Reaction sequence 19 (genes listed for only part of it):
1. (R)-Mevalonate <=> Mevalonyl-CoA (R13751). Catalysed by mevalonyl-CoA ligase: PLICBS_002360 (28887061).
2. Mevalonyl-CoA => Anhydromevalonyl-CoA. Reaction R13752. No gene is listed for this step.
3. New starting compound: L-Ornithine => N5-Hydroxy-L-ornithine. L-Ornithine + NADH + H+ + Oxygen <=> N5-Hydroxy-L-ornithine + NAD+ + H2O (R10790, EC 1.14.13.196). Catalysed by L-ornithine N5-monooxygenase: PLICBS_007871. Alternatively: Reaction R10789 (PLICBS_007871), as in step 1 of reaction sequence 13.
4. Anhydromevalonyl-CoA + N5-Hydroxy-L-ornithine => N5-Anhydromevalonyl-N5-hydroxy-L-ornithine. N5-Hydroxy-L-ornithine + Anhydromevalonyl-CoA <=> N5-Anhydromevalonyl-N5-hydroxy-L-ornithine + CoA (R13753, EC 2.3.1.-). Catalysed by N5-hydroxy-L-ornithine N5-transacylase: PLICBS_002361 (28887062).
5. N5-Anhydromevalonyl-N5-hydroxy-L-ornithine => Fusarinine C. 3 N5-Anhydromevalonyl-N5-hydroxy-L-ornithine <=> Fusarinine C (R13754). Catalysed by fusarinine C synthase: PLICBS_002359 (28887059).

Reaction sequence 20 (genes listed for only part of it):
1. L-Methionine <=> S-Adenosyl-L-methionine. Orthophosphate + Diphosphate + S-Adenosyl-L-methionine <=> ATP + L-Methionine + H2O (R00177, EC 2.5.1.6). Catalysed by S-adenosylmethionine synthetase: PLICBS_002545 (28887284).
2. S-Adenosyl-L-methionine <=> 1-Aminocyclopropane-1-carboxylate. S-Adenosyl-L-methionine <=> 1-Aminocyclopropane-1-carboxylate + 5'-Methylthioadenosine (R00179, EC 4.4.1.14). Catalysed by 1-aminocyclopropane-1-carboxylate synthase: PLICBS_003320 (28888108).
3. 1-Aminocyclopropane-1-carboxylate <=> Ethylene. Reaction R07214. No gene is listed for this step.

Reaction sequence 21 (genes listed for only part of it):
1. Lycopene <=> 3,4-Dehydrolycopene. Reaction R07518. No gene is listed for this step.
2. 3,4-Dehydrolycopene <=> Torulene. Reaction R10508. No gene is listed for this step.
3. Torulene <=> 4'-Apo-beta,psi-caroten-4'-al. Torulene + Oxygen <=> 4'-Apo-beta,psi-caroten-4'-al + 3-Methyl-2-butenal (R09782, EC 1.13.11.59). Catalysed by torulene dioxygenase: PLICBS_004035 (28891801).

Name of this pathway: Biosynthesis of secondary metabolites - Purpureocillium lilacinum
KEGG pathway plj01110
Class: Pathway map
